Glutamine Metabolism in Saccharomyces cerevisiae S288C
Subsystem of iMM904 (bheavner/yeast_models), a genome-scale metabolic model of Saccharomyces cerevisiae S288C. It holds 4 reactions and 6 genes.

- chorismate + L Glutamine => Anthranilate + L Glutamate + H + Pyruvate in the cytosol. anthranilate synthase (EC 4.1.3.27), encoded by TRP2 and TRP3.
- ATP + L Glutamate + Ammonium => ADP + L Glutamine + H + Phosphate in the cytosol. glutamine synthetase (EC 6.3.1.2), encoded by GLN1.
- D Fructose 6 phosphate + L Glutamine => D Glucosamine 6 phosphate + L Glutamate in the cytosol. glutamine fructose 6 phosphate transaminase (EC 2.6.1.16), encoded by YMR085W or GFA1 or YMR084W.
- L Glutamine + H2O => L Glutamate + Ammonium in the cytosol. glutaminase (EC 3.5.1.2), no gene assigned.

Genes: TRP2, TRP3, YMR085W, GFA1, YMR084W, GLN1